One subsystem of blankName (saracardoso/Metabolic_Models), a genome-scale metabolic model of Homo sapiens: 455 reactions and 65 genes (part 1 of 3).

1. Transport into the Mitochondria (Carnitine)
   ocosatetraenoylcarnitine [cytosol] ⇌ ocosatetraenoylcarnitine [mitochondria]
   Genes: SLC25A20

2. Aldehyde Dehydrogenase (Pristanal, NAD)
   H2O + NAD+ + 2(S)-pristanal → 2 H+ + NADH + pristanic acid  (cytosol)
   Genes: ALDH3A2
   Evidence: PMID 11591435, 8528251

3. Fatty-Acid- Coenzyme A Ligase, EC 6.2.1.3
   ATP + CoA + pristanic acid → AMP + PPi + Pristanoyl Coenzyme A  (cytosol)
   Genes: SLC27A2
   Evidence: PMID 11591435

4. Transport into the Mitochondria (Carnitine)
   eicosanoylcarnitine [cytosol] ⇌ eicosanoylcarnitine [mitochondria]
   Genes: SLC25A20

5. C160 Transport into the Mitochondria
   L-palmitoylcarnitine [cytosol] ⇌ L-palmitoylcarnitine [mitochondria]
   Genes: SLC25A20
   Evidence: PMID 14598172

6. C161 Transport into the Mitochondria, EC 2.3.1.21
   palmitoleoyl-carnitine [cytosol] ⇌ palmitoleoyl-carnitine [mitochondria]
   Genes: SLC25A20

7. C180 Transport into the Mitochondria
   stearoylcarnitine [cytosol] ⇌ stearoylcarnitine [mitochondria]
   Genes: SLC25A20
   Evidence: PMID 14598172

8. Arachidonic Acid Transport into the Mitochondria
   arachidonyl-carnitine [cytosol] ⇌ arachidonyl-carnitine [mitochondria]
   Genes: SLC25A20
   Evidence: PMID 14598172

9. C226 Transport into the Mitochondria
   docosahexaenoylcarnitine [cytosol] ⇌ docosahexaenoylcarnitine [mitochondria]
   Evidence: PMID 14598172

10. Transport into the Mitochondria (Carnitine)
   (7Z,10Z,13Z,16Z,19Z)-docosapentaenoylcarnitine [cytosol] ⇌ (7Z,10Z,13Z,16Z,19Z)-docosapentaenoylcarnitine [mitochondria]
   Genes: SLC25A20

11. Transport into the Mitochondria (Carnitine), EC 3.5.4.12
   (4Z,7Z,10Z,13Z,16Z)-docosapentaenoylcarnitine [cytosol] ⇌ (4Z,7Z,10Z,13Z,16Z)-docosapentaenoylcarnitine [mitochondria]
   Genes: SLC25A20

12. Transport into the Mitochondria (Carnitine)
   eicosatrienoylcarnitine [cytosol] ⇌ eicosatrienoylcarnitine [mitochondria]
   Genes: SLC25A20

13. Transport of 2, 6 Dimethylheptanoyl Carnitine, Mitochondrial, EC 2.5.1.1
   2,6-dimethylheptanoyl-carnitine [cytosol] → 2,6-dimethylheptanoyl-carnitine [mitochondria] Closed in the default model.

14. 4, 8 Dimethylnonanoyl Carnitine Transport, Mitochondrial, EC 2.3.1.21
   4,8-dimethylnonanoylcarnitine [cytosol] → 4,8-dimethylnonanoylcarnitine [mitochondria]
   Evidence: PMID 9299016, 9819701 Closed in the default model.

15. Transport of 8Z,11Z,14Z,17Z-Eicosatetraenoylcarnitine, Mitochondrial
   (8Z,11Z,14Z,17Z)-eicosatetraenoylcarnitine [cytosol] ⇌ (8Z,11Z,14Z,17Z)-eicosatetraenoylcarnitine [mitochondria]
   Genes: SLC25A20

16. Fatty-Acid- Coenzyme A Ligase, EC 6.2.1.3
   ATP + CoA + elaidate ⇌ (2E)-octadecenoyl-CoA + AMP + PPi  (cytosol)
   Genes: ACSL1
   Evidence: PMID 15292367

17. Carnitine O-Palmitoyltransferase, EC 2.3.1.21
   (2E)-octadecenoyl-CoA + L-carnitine → (9E)-octadecenoylcarnitine + CoA  (cytosol)
   Genes: CPT1A or CPT1C or CPT1B Closed in the default model.

18. Transport of (9E)-Octadecenoylcarnitine, Mitochondrial, EC 2.3.1.21
   (9E)-octadecenoylcarnitine [cytosol] ⇌ (9E)-octadecenoylcarnitine [mitochondria]
   Genes: SLC25A20

19. Carnitine Transferase, EC 2.6.1.1
   (9E)-octadecenoylcarnitine + CoA ⇌ (2E)-octadecenoyl-CoA + L-carnitine  (mitochondria)
   Genes: CPT2

20. Beta Oxidation Fatty Acid, EC 4.2.1.74
   (2E)-octadecenoyl-CoA + 5 CoA + 4 FAD + 5 H2O + 5 NAD+ → 5 acetyl-CoA + 4 FADH2 + 5 H+ + 5 NADH + octanoyl-CoA  (mitochondria)
   Genes: ACADM or ACADS

21. Acetyl Coenzyme A C-Acyltransferase, EC 2.3.1.16
   CoA + 3-Oxo-Cis-8-Tetradecenoyl Coenzyme A ⇌ acetyl-CoA + Cis-6-Dodecenoyl Coenzyme A  (mitochondria)
   Genes: HADHA or HADHB or ACAA2
   Evidence: PMID 10407780, 7775433

22. Acyl Coenzyme A Oxidase, EC 1.3.3.6
   O2 + Cis-6-Dodecenoyl Coenzyme A → H2O2 + trans,cis-lauro-2,6-dienoyl-CoA  (mitochondria)
   Genes: ACOX1
   Evidence: PMID 11356164, 7775433

23. Beta Oxidation of Med/Long Chain Fatty Acid, EC 1.3.99.3
   3 CoA + 3 FAD + 3 H2O + 3 NAD+ + octanoyl-CoA → 4 acetyl-CoA + 3 FADH2 + 3 H+ + 3 NADH  (mitochondria)
   Genes: ACADM or ACADS
   Evidence: PMID 2565344, 3035565

24. Trans-Oct-2-Enoyl Coenzyme A Reductase, EC 1.3.1.38
   NADP+ + octanoyl-CoA ⇌ (2E)-octenoyl-CoA + H+ + NADPH  (mitochondria)
   Genes: PECR or MECR
   Evidence: PMID 12654921

25. Acyl-CoA Oxidase, EC 1.3.3.6
   octanoyl-CoA + ubiquinone → (2E)-octenoyl-CoA + ubiquinol  (mitochondria)
   Genes: ACOX3 or ACOX1
   Evidence: PMID 17603022, 1774065, 3597357, 6240978, 7876265

26. Fatty Acid Beta Oxidation (C8->C6), Mitochondrial
   CoA + FAD + H2O + NAD+ + octanoyl-CoA → acetyl-CoA + FADH2 + H+ + hexanoyl-CoA + NADH  (mitochondria)
   Genes: ACADM and ECHS1 and HADH and ACAA2
   Evidence: PMID 20195903, 20490924, 17143551

27. Trans-Hex-2-Enoyl Coenzyme A Reductase, EC 1.3.1.38
   (2E)-hexenoyl-CoA + H+ + NADPH ⇌ hexanoyl-CoA + NADP+  (mitochondria)
   Genes: PECR or MECR
   Evidence: PMID 12654921

28. Acyl-CoA Oxidase, EC 1.3.3.6
   hexanoyl-CoA + ubiquinone → (2E)-hexenoyl-CoA + ubiquinol  (mitochondria)
   Genes: ACOX3 or ACOX1
   Evidence: PMID 17603022, 1774065, 3597357, 6240978, 7876265

29. Fatty Acid Beta Oxidation (C6:1->C4:0), Mitochondrial
   (2E)-hexenoyl-CoA + CoA + H2O + NAD+ → acetyl-CoA + butyryl-CoA + H+ + NADH  (mitochondria)
   Genes: ECHS1 and HADH and ACAA2
   Evidence: PMID 20195903, 20490924, 17143551

30. Fatty Acid Beta Oxidation (C4->C2), Mitochondrial
   butyryl-CoA + CoA + FAD + H2O + NAD+ → 2 acetyl-CoA + FADH2 + H+ + NADH  (mitochondria)
   Genes: ACADS and ECHS1 and HADH and ACAA2
   Evidence: PMID 20195903, 20490924, 17143551

31. Fatty Acid Beta Oxidation (C6->C4), Mitochondrial
   CoA + FAD + H2O + hexanoyl-CoA + NAD+ → acetyl-CoA + butyryl-CoA + FADH2 + H+ + NADH  (mitochondria)
   Genes: ACADM and ECHS1 and HADH and ACAA2
   Evidence: PMID 20195903, 20490924, 17143551

32. Acyl-Coenzyme A Hydrolase, Mitochondrial
   H2O + hexanoyl-CoA → CoA + H+ + Hexanoate (N-C6:0)  (mitochondria) Closed in the default model.

33. C161 Transport into the Mitochondria, EC 2.3.1.21
   CoA + hexadecenoylcarnitine(9) ⇌ (2E)-hexadecenoyl-CoA + L-carnitine  (mitochondria)
   Genes: CPT2

34. Beta Oxidation Fatty Acid, EC 4.2.1.74
   (2E)-hexadecenoyl-CoA + 4 CoA + 3 FAD + 4 H2O + 4 NAD+ → 4 acetyl-CoA + 3 FADH2 + 4 H+ + 4 NADH + octanoyl-CoA  (mitochondria)
   Genes: ACADM or ACADS

35. Trans-Hexadec-2-Enoyl Coenzyme A Reductase, EC 1.3.1.38
   NADP+ + palmitoyl-CoA ⇌ (2E)-hexadecenoyl-CoA + H+ + NADPH  (mitochondria)
   Genes: PECR or MECR
   Evidence: PMID 12654921

36. Transport of Octadecenoyl Coenzyme A into Mitochondrial Matrix, EC 2.3.1.21
   CoA + octadecenoylcarnitine(5) ⇌ L-carnitine + oleoyl-CoA  (mitochondria)
   Genes: CPT2
   Evidence: PMID 1528846, 1988962

37. Carnitine Transferase
   CoA + Alpha-Linolenyl Carnitine ⇌ L-carnitine + linolenoyl-CoA  (mitochondria)
   Genes: CPT2

38. Carnitine Transferase
   CoA + (9Z,12Z,15Z,18Z,21Z)-tetracosapentaenoylcarnitine ⇌ L-carnitine + (9Z,12Z,15Z,18Z,21Z)-tetracosapentaenoyl-CoA  (mitochondria)
   Genes: CPT2

39. Carnitine Transferase
   CoA + (6Z,9Z,12Z,15Z,18Z)-tetracosapentaenoylcarnitine ⇌ L-carnitine + (6Z,9Z,12Z,15Z,18Z)-tetracosapentaenoyl-CoA  (mitochondria)
   Genes: CPT2

40. Carnitine Transferase, EC 3.6.1.15
   CoA + (9Z,12Z,15Z,18Z)-tetracosatetraenoylcarnitine ⇌ L-carnitine + (9Z,12Z,15Z,18Z)-tetracosatetraenoyl-CoA  (mitochondria)
   Genes: CPT2

41. Active Transport
   L-carnitine [mitochondria] + propanoyl-CoA [cytosol] → L-carnitine [cytosol] + propanoyl-CoA [mitochondria]
   Evidence: PMID 12133002, 4475632, 5810070 Closed in the default model.

42. Carnitine O-Palmitoyltransferase, EC 2.3.1.21
   L-carnitine + (2E)-hexadecenoyl-CoA → CoA + hexadecenoylcarnitine(9)  (cytosol)
   Genes: CPT1A or CPT1C or CPT1B Closed in the default model.

43. C161 Transport into the Mitochondria, EC 2.3.1.21
   hexadecenoylcarnitine(9) [cytosol] ⇌ hexadecenoylcarnitine(9) [mitochondria]
   Genes: SLC25A20

44. Transport of Octadecenoyl Coenzyme A into Mitochondrial Matrix, EC 2.3.1.21
   L-carnitine + oleoyl-CoA → CoA + octadecenoylcarnitine(5)  (cytosol)
   Genes: CPT1A or CPT1C or CPT1B
   Evidence: PMID 1988962 Closed in the default model.

45. C181 Transport into the Mitochondria, EC 2.3.1.21
   octadecenoylcarnitine(5) [cytosol] ⇌ octadecenoylcarnitine(5) [mitochondria]
   Genes: SLC25A20
   Evidence: PMID 14598172

46. Carnitine Octadecenoyl Transferase
   CoA + octadecenoylcarnitine(5) → L-carnitine + oleoyl-CoA  (cytosol)
   Evidence: PMID 21749716 Closed in the default model.

47. Carnitine O-Palmitoyltransferase, EC 2.3.1.21
   L-carnitine + linolenoyl-CoA ⇌ CoA + Alpha-Linolenyl Carnitine  (cytosol)
   Genes: CPT1A or CPT1C or CPT1B

48. Transport into the Mitochondria (Carnitine)
   Alpha-Linolenyl Carnitine [cytosol] ⇌ Alpha-Linolenyl Carnitine [mitochondria]
   Genes: SLC25A20

49. Production of Decanoylcarnitine
   decanoyl-CoA + L-carnitine ⇌ CoA + Decanoyl Carnitine  (cytosol)
   Genes: CPT1A or CPT1C or CPT1B
   Evidence: PMID 18767270, 18075239

50. Transport of Decanoyl Carnitine into Extra Cellular Space
   Decanoyl Carnitine [cytosol] → Decanoyl Carnitine [extracellular]
   Evidence: PMID 19720082 Closed in the default model.

51. Production of Sebacoylcarnitine
   L-carnitine + Sebacoyl Coenzyme A → CoA + Sebacoyl Carnitine  (cytosol)
   Genes: CPT1A or CPT1C or CPT1B
   Evidence: PMID 20173117 Closed in the default model.

52. Transport of Sebacoyl Carnitine into Cytosol
   Sebacoyl Carnitine [peroxisome] ⇌ Sebacoyl Carnitine [cytosol]
   Genes: SLC25A20
   Evidence: PMID 18264800

53. Transport of Sebacoyl Carnitine into Extra Cellular Space
   Sebacoyl Carnitine [cytosol] → Sebacoyl Carnitine [extracellular]
   Evidence: PMID 6959231, 3119938 Closed in the default model.

54. Production of 3-Ohdecanoylcarnitinec
   L-carnitine + (S)-hydroxydecanoyl-CoA ⇌ CoA + 3-Hydroxydecanoylcarnitine  (cytosol)
   Genes: CPT1A or CPT1C or CPT1B
   Evidence: PMID 10657396, 15794660

55. Transport of 3-Hydroxydecanoyl Carnitine into Extra Cellular Space
   3-Hydroxydecanoylcarnitine [cytosol] → 3-Hydroxydecanoylcarnitine [extracellular]
   Evidence: PMID 19720082 Closed in the default model.

56. Production of Dodecanoylcarnitine
   lauroyl-CoA + L-carnitine → CoA + Lauroyl Carnitine  (cytosol)
   Genes: CPT1A or CPT1C or CPT1B
   Evidence: PMID 12828998, 9498103, 3955080 Closed in the default model.

57. Transport of Lauroyl Carnitine into Extra Cellular Space
   Lauroyl Carnitine [cytosol] → Lauroyl Carnitine [extracellular]
   Evidence: PMID 21463612, 12828998, 9498103, 20026021 Closed in the default model.

58. Production of 3-Ohdodecanoylcarnitinec
   L-carnitine + (S)-3-hydroxydodecanoyl-CoA ⇌ CoA + 3-Hydroxydodecanoylcarnitine  (cytosol)
   Genes: CPT1A or CPT1C or CPT1B
   Evidence: PMID 10657396, 15794660

59. Transport of 3-Hydroxydodecanoyl Carnitine into Extra Cellular Space
   3-Hydroxydodecanoylcarnitine [cytosol] → 3-Hydroxydodecanoylcarnitine [extracellular]
   Evidence: PMID 15535801 Closed in the default model.

60. Production of Myristoylcarnitine
   L-carnitine + myristoyl-CoA → CoA + tetradecanoylcarnitine  (cytosol)
   Genes: CPT1A or CPT1C or CPT1B
   Evidence: PMID 19137688, 15653102, 12403251 Closed in the default model.

61. Production of 3-Hydroxytetradecenoyl Carnitine
   L-carnitine + 3-Hydroxy Tetradecenoyl-7 Coenzyme A ⇌ CoA + 3-Hydroxy Tetradecenoyl-7-Carnitine  (cytosol)
   Genes: CPT1A or CPT1C or CPT1B
   Evidence: PMID 21281499

62. Excretion of 3-Hydroxy Tetradecenoyl-7-Carnitine
   3-Hydroxy Tetradecenoyl-7-Carnitine [cytosol] → 3-Hydroxy Tetradecenoyl-7-Carnitine [extracellular]
   Evidence: PMID 21281499 Closed in the default model.

63. Production of Tetradecadienoylcarnitine
   L-carnitine + Tetradecadienoyl Coenzyme A → CoA + Tetradecadienoyl Carnitine  (cytosol)
   Genes: CPT1A or CPT1C or CPT1B
   Evidence: PMID 11433098 Closed in the default model.

64. Transport of Tetradecadienoyl Carnitine into Extra Cellular Space
   Tetradecadienoyl Carnitine [cytosol] → Tetradecadienoyl Carnitine [extracellular]
   Evidence: PMID 19720082 Closed in the default model.

65. Production of 3-Hydroxytetradeca Dienoyl Carnitine
   L-carnitine + 3-Hydroxy Trans5,8Tetradecadienoyl Coenzyme A ⇌ CoA + 3-Hydroxy Trans5,8Tetradecadienoyl Carnitine  (cytosol)
   Genes: CPT1A or CPT1C or CPT1B
   Evidence: PMID 21281499

66. Excretion of 3-Hydroxy Trans5,8Tetradecadienoyl Carnitine
   3-Hydroxy Trans5,8Tetradecadienoyl Carnitine [cytosol] → 3-Hydroxy Trans5,8Tetradecadienoyl Carnitine [extracellular]
   Evidence: PMID 21281499 Closed in the default model.

67. Production of 3-Hydroxytetradecanoylcarnitine
   L-carnitine + (S)-3-hydroxytetradecanoyl-CoA ⇌ CoA + 3-Hydroxy-Tetradecanoyl Carnitine  (cytosol)
   Genes: CPT1A or CPT1C or CPT1B
   Evidence: PMID 15896654

68. Transport of 3-Hydroxy-Tetradecanoyl Carnitine into Extra Cellular Space
   3-Hydroxy-Tetradecanoyl Carnitine [cytosol] → 3-Hydroxy-Tetradecanoyl Carnitine [extracellular]
   Evidence: PMID 20583174 Closed in the default model.

69. Production of 3-Hydroxyhexadecenoylcarnitine
   L-carnitine + 3-Hydroxyhexadecenoyl Coenzyme A ⇌ CoA + 3-Hydroxyhexadecenoylcarnitine  (cytosol)
   Genes: CPT1A or CPT1C or CPT1B
   Evidence: PMID 15794660

70. Transport of 3-Hydroxyhexadecenoyl Carnitine into Extra Cellular Space
   3-Hydroxyhexadecenoylcarnitine [cytosol] → 3-Hydroxyhexadecenoylcarnitine [extracellular]
   Evidence: PMID 19720082 Closed in the default model.

71. Production of 3-Hydroxy Hexadecadienoyl Carnitine
   L-carnitine + 3-Hydroxy Trans7,10-Hexadecadienoyl Coenzyme A ⇌ CoA + 3-Hydroxy Trans7,10-Hexadecadienoyl Carnitine  (cytosol)
   Genes: CPT1A or CPT1C or CPT1B
   Evidence: PMID 21281499

72. Excretion of 3-Hydroxy Trans7,10-Hexadecadienoyl Carnitine
   3-Hydroxy Trans7,10-Hexadecadienoyl Carnitine [cytosol] → 3-Hydroxy Trans7,10-Hexadecadienoyl Carnitine [extracellular]
   Evidence: PMID 21281499 Closed in the default model.

73. Production of Hexadecanedioylcarnitine
   L-carnitine + Hexadecanedioyl Coenzyme A ⇌ CoA + Hexadecanedioic Acid Mono-L-Carnitine Ester  (cytosol)
   Genes: CPT1A or CPT1C or CPT1B
   Evidence: PMID 20173117

74. Transport of Hexadecanedioic Acid Mono-L-Carnitine Ester into Extra Cellular Space
   Hexadecanedioic Acid Mono-L-Carnitine Ester [cytosol] → Hexadecanedioic Acid Mono-L-Carnitine Ester [extracellular]
   Evidence: PMID 2064600 Closed in the default model.

75. Production of 3-Hydroxyhexadecanoylcarnitinec
   L-carnitine + 3-Hydroxyhexadecanoyl Coenzyme A ⇌ CoA + 3-Hydroxyhexadecanoylcarnitine  (cytosol)
   Genes: CPT1A or CPT1C or CPT1B
   Evidence: PMID 15794660

76. Transport of 3-Hydroxyhexadecanoyl Carnitine into Extra Cellular Space
   3-Hydroxyhexadecanoylcarnitine [cytosol] → 3-Hydroxyhexadecanoylcarnitine [extracellular]
   Evidence: PMID 19720082 Closed in the default model.

77. Production of 3-Hydroxyoctadecadienoylcarnitine
   L-carnitine + 3-Hydroxyoctadecadienoyl Coenzyme A ⇌ CoA + 3-Hydroxyoctadecadienoylcarnitine  (cytosol)
   Genes: CPT1A or CPT1C or CPT1B
   Evidence: PMID 15794660

78. Transport of 3-Hydroxyoctadecadienoyl Carnitine into Extra Cellular Space
   3-Hydroxyoctadecadienoylcarnitine [cytosol] → 3-Hydroxyoctadecadienoylcarnitine [extracellular] Closed in the default model.

79. Production of 3-Hydroxyoctadecanoylcarnitine
   L-carnitine + (S)-3-Hydroxyoctadecanoyl Coenzyme A ⇌ CoA + 3-Hydroxyoctadecanoyl Carnitine  (cytosol)
   Genes: CPT1A or CPT1C or CPT1B
   Evidence: PMID 7977144

80. Transport of 3-Hydroxyoctadecanoyl Carnitine into Extra Cellular Space
   3-Hydroxyoctadecanoyl Carnitine [cytosol] → 3-Hydroxyoctadecanoyl Carnitine [extracellular]
   Evidence: PMID 19720082 Closed in the default model.

81. Production of 3-Hydroxybytyryl Carnitinec
   L-carnitine + (R)-3-hydroxybutanoyl-CoA ⇌ CoA + 3-Hydroxy Butyryl Carnitine  (cytosol)
   Genes: CPT1A or CPT1C or CPT1B
   Evidence: PMID 17442642

82. Transport of 3-Hydroxy Butyryl Carnitine into Extra Cellular Space
   3-Hydroxy Butyryl Carnitine [cytosol] → 3-Hydroxy Butyryl Carnitine [extracellular]
   Evidence: PMID 20157782, 17347912, 11489939 Closed in the default model.

83. Production of Isovalerylcarnitine
   L-carnitine + isovaleryl-CoA ⇌ CoA + Isovaleryl Carnitine  (cytosol)
   Genes: CPT1A or CPT1C or CPT1B
   Evidence: PMID 20807522, 20591710

84. Transport of Isovaleryl Carnitine into the Extra Cellular Space
   Isovaleryl Carnitine [cytosol] → Isovaleryl Carnitine [extracellular]
   Evidence: PMID 19720082 Closed in the default model.

85. Production of Tiglylcarnitine
   L-carnitine + tiglyl-CoA ⇌ CoA + Tiglyl Carnitine  (cytosol)
   Genes: CPT1A or CPT1C or CPT1B
   Evidence: PMID 8930414, 14518824

86. Transport of Tiglyl Carnitine into the Extra Cellular Fluid
   Tiglyl Carnitine [cytosol] → Tiglyl Carnitine [extracellular]
   Evidence: PMID 20157782 Closed in the default model.

87. Production of Hexanoylcarnitine
   hexanoyl-CoA + L-carnitine → CoA + Hexanoyl Carnitine  (cytosol)
   Genes: CPT1A or CPT1C or CPT1B
   Evidence: PMID 8214594, 8496747, 8491807 Closed in the default model.

88. Transport of Hexanoyl Carnitine into the Extra Cellular Fluid
   Hexanoyl Carnitine [cytosol] → Hexanoyl Carnitine [extracellular]
   Evidence: PMID 19720082 Closed in the default model.

89. Production of Adipoylcarnitine
   L-carnitine + Adipoyl Coenzyme A → CoA + Adipoyl Carnitine  (cytosol)
   Genes: CPT1A or CPT1C or CPT1B Closed in the default model.

90. Transport of Adipoyl Carnitine into Cytosol
   Adipoyl Carnitine [peroxisome] ⇌ Adipoyl Carnitine [cytosol]
   Genes: SLC25A20
   Evidence: PMID 18264800

91. Transport of Adipoyl Carnitine into the Extra Cellular Fluid
   Adipoyl Carnitine [cytosol] → Adipoyl Carnitine [extracellular]
   Evidence: PMID 19720082 Closed in the default model.

92. Production of Suberylcarnitine
   L-carnitine + Suberyl Coenzyme A → CoA + Suberyl Carnitine  (cytosol)
   Genes: CPT1A or CPT1C or CPT1B Closed in the default model.

93. Transport of Suberyl Carnitine into the Extra Cellular Space
   Suberyl Carnitine [cytosol] → Suberyl Carnitine [extracellular]
   Evidence: PMID 6959231 Closed in the default model.

94. Transport of Suberyl Carnitine into Cytosol
   Suberyl Carnitine [peroxisome] ⇌ Suberyl Carnitine [cytosol]
   Genes: SLC25A20
   Evidence: PMID 18264800

95. Formation of Dodecanedioyl Carnitine
   L-carnitine + Dodecanedioyl Coenzyme A → CoA + Dodecanedioyl Carnitine  (cytosol)
   Genes: CPT1A or CPT1C or CPT1B
   Evidence: PMID 16146704 Closed in the default model.

96. Excretion of Dodecanedioyl Carnitine
   Dodecanedioyl Carnitine [cytosol] → Dodecanedioyl Carnitine [extracellular]
   Evidence: PMID 16146704 Closed in the default model.

97. Transport of Dodecanedioyl Carnitine into Cytosol
   Dodecanedioyl Carnitine [peroxisome] ⇌ Dodecanedioyl Carnitine [cytosol]
   Genes: SLC25A20
   Evidence: PMID 18264800

98. Malonylcoa->Malonylcarnitine
   L-carnitine + malonyl-CoA → CoA + Malonyl Carnitine  (cytosol)
   Genes: CPT1A or CPT1C or CPT1B
   Evidence: PMID 12651823, 18192268 Closed in the default model.

99. Transport of Malonyl Carnitine into Extra Cellular Space
   Malonyl Carnitine [cytosol] → Malonyl Carnitine [extracellular]
   Evidence: PMID 19720082 Closed in the default model.

100. Succ->C4Dcc
   L-carnitine + succinyl-CoA ⇌ CoA + Succinyl Carnitine  (cytosol)
   Genes: CPT1A or CPT1C or CPT1B
   Evidence: PMID 15060085

101. Transport of Succinyl Carnitine into Cytosol
   Succinyl Carnitine [peroxisome] ⇌ Succinyl Carnitine [cytosol]
   Genes: SLC25A20
   Evidence: PMID 18264800

102. Transport of Succinyl Carnitine into the Extra Cellular Space
   Succinyl Carnitine [cytosol] → Succinyl Carnitine [extracellular]
   Evidence: PMID 9266369 Closed in the default model.

103. Production of Glutaryl Carnitine
   H+ + L-carnitine + glutaryl-CoA ⇌ CoA + Glutaryl Carnitine  (cytosol)
   Genes: CPT1A or CPT1C or CPT1B
   Evidence: PMID 16602100

104. Transport of Glutaryl Carnitine into the Extra Cellular Fluid
   Glutaryl Carnitine [cytosol] → Glutaryl Carnitine [extracellular]
   Evidence: PMID 19720082 Closed in the default model.

105. (3-Hydroxyisovalerylcoa->3-Hydroxyisovalerylcarnitine)
   L-carnitine + 3-Hydroxyisovaleryl Coenzyme A ⇌ CoA + 3-Hydroxy-Isovaleryl Carnitine  (cytosol)
   Genes: CPT1A or CPT1C or CPT1B
   Evidence: PMID 8582058

106. Transport of 3-Hydroxy-Isovaleryl Carnitine into Extra Cellular Space
   3-Hydroxy-Isovaleryl Carnitine [cytosol] → 3-Hydroxy-Isovaleryl Carnitine [extracellular]
   Evidence: PMID 19720082 Closed in the default model.

107. Transport of 11-Octadecenoyl Carnitine into the Mitochondrial Matrix
   L-carnitine + 11-Octadecenoyl Coenzyme A ⇌ CoA + 11-Octadecenoyl Carnitine  (cytosol)
   Genes: CPT1A or CPT1C or CPT1B

108. Transport of 11-Octadecenoyl Carnitine into the Mitochondrial Matrix
   11-Octadecenoyl Carnitine [cytosol] ⇌ 11-Octadecenoyl Carnitine [mitochondria]
   Genes: SLC25A20

109. Transport of 11-Octadecenoyl Carnitine into the Mitochondrial Matrix
   CoA + 11-Octadecenoyl Carnitine ⇌ L-carnitine + 11-Octadecenoyl Coenzyme A  (mitochondria)
   Genes: CPT2

110. Beta Oxidation Fatty Acid, EC 4.2.1.74
   5 CoA + 4 FAD + 5 H2O + 5 NAD+ + 11-Octadecenoyl Coenzyme A → 5 acetyl-CoA + 4 FADH2 + 5 H+ + 5 NADH + octanoyl-CoA  (mitochondria)
   Genes: ACADM or ACADS

111. Fatty Acid Beta Oxidation (C18:1->C16:1), Mitochondrial
   CoA + FAD + H2O + NAD+ + 11-Octadecenoyl Coenzyme A → acetyl-CoA + FADH2 + H+ + NADH + palmitoleoyl-CoA  (mitochondria)
   Genes: ACADVL and HADHA and HADHB
   Evidence: PMID 20195903, 20490924, 17143551

112. Beta Oxidation Fatty Acid, EC 4.2.1.74
   4 CoA + 3 FAD + 4 H2O + 4 NAD+ + palmitoleoyl-CoA → 4 acetyl-CoA + 3 FADH2 + 4 H+ + 4 NADH + octanoyl-CoA  (mitochondria)
   Genes: ACADM or ACADS

113. Fatty Acid Beta Oxidation (C16:1->C14:1), Mitochondrial
   CoA + FAD + H2O + NAD+ + palmitoleoyl-CoA → acetyl-CoA + FADH2 + H+ + NADH + 7-Tetradecenoyl Coenzyme A  (mitochondria)
   Genes: ACADVL and HADHA and HADHB
   Evidence: PMID 20195903, 20490924, 17143551

114. Fatty Acid Beta Oxidation (C14:1->C12:1), Mitochondrial
   CoA + FAD + H2O + NAD+ + 7-Tetradecenoyl Coenzyme A → acetyl-CoA + FADH2 + H+ + NADH + 5-Dodecenoyl Coenzyme A  (mitochondria)
   Genes: ACADVL and HADHA and HADHB
   Evidence: PMID 20195903, 20490924, 17143551

115. Fatty Acid Beta Oxidation (C12:1->C10:1), Mitochondrial
   CoA + FAD + H2O + NAD+ + 5-Dodecenoyl Coenzyme A → acetyl-CoA + FADH2 + H+ + NADH + trans-3-decenoyl-CoA  (mitochondria)
   Genes: ACADM and ECHS1 and HADH and ACAA2
   Evidence: PMID 20195903, 20490924, 17143551

116. Fatty Acid Beta Oxidation (C14:1->C14:1Oh), Mitochondrial
   FAD + H2O + 7-Tetradecenoyl Coenzyme A → FADH2 + 3-Hydroxy Tetradecenoyl-7 Coenzyme A  (mitochondria)
   Genes: ACADVL and HADHA
   Evidence: PMID 21281499

117. Transport of 3-Hydroxytetradecenoyl Coenzyme A from Mitochondria into Cytosol
   3-Hydroxy Tetradecenoyl-7 Coenzyme A [mitochondria] ⇌ 3-Hydroxy Tetradecenoyl-7 Coenzyme A [cytosol]
   Genes: DBI
   Evidence: PMID 20511713, 11859412, 16908521, 8001684

118. Production of 3-Hydroxyhexadecenoylcoa
   FAD + H2O + palmitoleoyl-CoA → FADH2 + 3-Hydroxyhexadecenoyl Coenzyme A  (mitochondria)
   Genes: ACADVL and HADHA
   Evidence: PMID 9510849, 10657369

119. Transport of 3-Hydroxyhexadecenoylcoa from Mitochondria into the Cytosol
   3-Hydroxyhexadecenoyl Coenzyme A [mitochondria] ⇌ 3-Hydroxyhexadecenoyl Coenzyme A [cytosol]
   Genes: DBI
   Evidence: PMID 20511713, 11859412, 16908521, 8001684

120. Beta Oxidation of Fatty Acid, EC 4.2.1.74
   5 CoA + 2 FAD + 5 H2O + linolenoyl-CoA + 5 NAD+ → 5 acetyl-CoA + 2 FADH2 + 5 H+ + 5 NADH + octanoyl-CoA  (mitochondria)
   Genes: ACADM or ACADS

121. Fatty Acid Beta Oxidation (C18:3->C16:3), Mitochondrial
   CoA + FAD + H2O + linolenoyl-CoA + NAD+ → acetyl-CoA + FADH2 + H+ + NADH + 7,10,13-Hexadecatrienoyl Coenzyme A  (mitochondria)
   Genes: ACADVL and HADHA and HADHB
   Evidence: PMID 20195903, 20490924, 17143551

122. Fatty Acid Beta Oxidation (C16:3->C14:3), Mitochondrial
   CoA + FAD + H2O + NAD+ + 7,10,13-Hexadecatrienoyl Coenzyme A → acetyl-CoA + FADH2 + H+ + NADH + 5,8,11-Tetradecatrienoyl Coenzyme A  (mitochondria)
   Genes: ACADVL and HADHA and HADHB
   Evidence: PMID 20195903, 20490924, 17143551

123. Fatty Acid Beta Oxidation (C14:3->C12:3), Mitochondrial
   CoA + FAD + H2O + NAD+ + 5,8,11-Tetradecatrienoyl Coenzyme A → acetyl-CoA + FADH2 + H+ + NADH + 3,6,9-Dodecatrienoyl Coenzyme A  (mitochondria)
   Genes: ACADVL and HADHA and HADHB
   Evidence: PMID 20195903, 20490924, 17143551

124. Isomerization (C12:3), Mitochondrial
   3,6,9-Dodecatrienoyl Coenzyme A → 2,6,9-Dodecatrienoyl Coenzyme A  (mitochondria)
   Genes: ECI1
   Evidence: PMID 15351645

125. Fatty Acid Beta Oxidation (C12:3->C10:2), Mitochondrial
   CoA + H2O + NAD+ + 2,6,9-Dodecatrienoyl Coenzyme A → acetyl-CoA + H+ + NADH + 4,7-Decadienoyl Coenzyme A  (mitochondria)
   Genes: ECHS1 and HADH and ACAA2
   Evidence: PMID 20195903, 20490924, 17143551

126. Fatty Acid Beta Oxidation (C10:2->C10:3), Mitochondrial
   FAD + 4,7-Decadienoyl Coenzyme A → FADH2 + 2,4,7-Decatrienoyl Coenzyme A  (mitochondria)
   Genes: ACADM
   Evidence: PMID 15337167

127. Fatty Acid Beta Oxidation (C10:3->C10:2), Mitochondrial
   H+ + NADPH + 2,4,7-Decatrienoyl Coenzyme A → NADP+ + 3,7-Decadienoyl Coenzyme A  (mitochondria)
   Genes: DECR1
   Evidence: PMID 7818482

128. Isomerization (C10:2), Mitochondrial
   3,7-Decadienoyl Coenzyme A → 2,7-Decadienoyl Coenzyme A  (mitochondria)
   Genes: ECI1
   Evidence: PMID 15351645

129. Fatty Acid Beta Oxidation (C10:2->C8:1), Mitochondrial
   CoA + H2O + NAD+ + 2,7-Decadienoyl Coenzyme A → acetyl-CoA + H+ + NADH + 5-Octenoyl Coenzyme A  (mitochondria)
   Genes: ECHS1 and HADH and ACAA2
   Evidence: PMID 20195903, 20490924, 17143551

130. Fatty Acid Beta Oxidation (C8:1->C6:1), Mitochondrial
   CoA + FAD + H2O + NAD+ + 5-Octenoyl Coenzyme A → acetyl-CoA + FADH2 + H+ + NADH + 3-Hexenoyl Coenzyme A  (mitochondria)
   Genes: ACADM and ECHS1 and HADH and ACAA2
   Evidence: PMID 20195903, 20490924, 17143551

131. Isomerization (C6:1), Mitochondrial
   3-Hexenoyl Coenzyme A → (2E)-hexenoyl-CoA  (mitochondria)
   Genes: ECI1
   Evidence: PMID 15351645

132. Hydrolysis of 7, 10, 13-Hexadecatrienoylcoa to 7, 10, 13-Hexadecatrienoic Acid, EC 3.1.2.2
   H2O + 7,10,13-Hexadecatrienoyl Coenzyme A → CoA + H+ + (Z,Z,Z)-7,10,13-Hexadecatrienoic Acid  (mitochondria)
   Genes: ACOT7 or ACOT8 or ACOT13 or ACOT2
   Evidence: PMID 11755680

133. Beta Oxidation Fatty Acid, EC 4.2.1.74
   5 CoA + 4 FAD + 5 H2O + 5 NAD+ + oleoyl-CoA → 5 acetyl-CoA + 4 FADH2 + 5 H+ + 5 NADH + octanoyl-CoA  (mitochondria)
   Genes: ACADM or ACADS

134. Fatty-Acid- Coenzyme A Ligase, EC 6.2.1.3
   ATP + CoA + Phytanate ⇌ AMP + phytanoyl-CoA + PPi  (cytosol)
   Genes: SLC27A2

135. Fatty-Acid- Coenzyme A Ligase (Butanoate), Mitochondrial, EC 6.2.1.2
   ATP + CoA + butyrate → AMP + butyryl-CoA + PPi  (mitochondria)
   Genes: ACSM1
   Evidence: PMID 11470804, 3297476

136. Beta Oxidation of Long Chain Fatty Acid (Odd Chain), EC 1.3.99.3
   7 CoA + 7 FAD + 7 H2O + heptadecanoyl-CoA + 7 NAD+ → 7 acetyl-CoA + 7 FADH2 + 7 H+ + 7 NADH + propanoyl-CoA  (mitochondria)
   Genes: ACADM
   Evidence: PMID 2565344

137. Beta Oxidation of Fatty Acid, EC 4.2.1.74
   5 CoA + 3 FAD + 5 H2O + linoleoyl-CoA + 5 NAD+ → 5 acetyl-CoA + 3 FADH2 + 5 H+ + 5 NADH + octanoyl-CoA  (mitochondria)
   Genes: ACADM or ACADS

138. Beta Oxidation of Fatty Acid, EC 4.2.1.74
   (6Z,9Z)-octadecadienoyl-CoA + 5 CoA + 3 FAD + 5 H2O + 5 NAD+ → 5 acetyl-CoA + 3 FADH2 + 5 H+ + 5 NADH + octanoyl-CoA  (mitochondria)
   Genes: ACADM or ACADS

139. Beta Oxidation of Long Chain Fatty Acid, EC 4.2.1.74
   CoA + eicosanoyl-CoA + FAD + H2O + NAD+ → acetyl-CoA + FADH2 + H+ + NADH + stearoyl-CoA  (mitochondria)
   Genes: ACADM or ACADS

140. Beta Oxidation of Long Chain Fatty Acid, EC 1.3.99.3
   CoA + FAD + H2O + NAD+ + stearoyl-CoA → acetyl-CoA + FADH2 + H+ + NADH + palmitoyl-CoA  (mitochondria)
   Genes: ACADM or ACADS
   Evidence: PMID 2565344, 3035565

141. Beta Oxidation of Long Chain Fatty Acid, EC 1.3.99.3
   7 CoA + 7 FAD + 7 H2O + 7 NAD+ + palmitoyl-CoA → 8 acetyl-CoA + 7 FADH2 + 7 H+ + 7 NADH  (mitochondria)
   Genes: ACADM or ACADS
   Evidence: PMID 2565344, 3035565

142. Beta Oxidation of Long Chain Fatty Acid, EC 4.2.1.74
   4 CoA + 4 FAD + 4 H2O + 4 NAD+ + palmitoyl-CoA → 4 acetyl-CoA + 4 FADH2 + 4 H+ + 4 NADH + octanoyl-CoA  (mitochondria)
   Genes: ACADM or ACADS

143. Palmitoyl Coenzyme A:Oxygen 2-Oxidoreductase, EC 1.3.99.3
   palmitoyl-CoA + ubiquinone → (2E)-hexadecenoyl-CoA + ubiquinol  (mitochondria)
   Genes: ACADVL or ACOX3 or ACADL or ACADM or ACOX1
   Evidence: PMID 17603022, 1774065, 3597357, 6240978, 7876265 Closed in the default model.

144. Fatty Acid Beta Oxidation (C16->C14), Mitochondrial
   CoA + FAD + H2O + NAD+ + palmitoyl-CoA → acetyl-CoA + FADH2 + H+ + myristoyl-CoA + NADH  (mitochondria)
   Genes: ACADVL and HADHA and HADHB
   Evidence: PMID 20195903, 20490924, 17143551

145. Beta Oxidation of Long Chain Fatty Acid, EC 1.3.99.3
   6 CoA + 6 FAD + 6 H2O + myristoyl-CoA + 6 NAD+ → 7 acetyl-CoA + 6 FADH2 + 6 H+ + 6 NADH  (mitochondria)
   Genes: ACADM or ACADS
   Evidence: PMID 2565344

146. Trans-Tetradec-2-Enoyl Coenzyme A Reductase, EC 1.3.1.38
   myristoyl-CoA + NADP+ ⇌ (2E)-tetradecenoyl-CoA + H+ + NADPH  (mitochondria)
   Genes: PECR or MECR
   Evidence: PMID 12654921

147. Acyl-CoA Oxidase, EC 1.3.3.6
   myristoyl-CoA + ubiquinone → (2E)-tetradecenoyl-CoA + ubiquinol  (mitochondria)
   Genes: ACOX3 or ACOX1
   Evidence: PMID 17603022, 1774065, 3597357, 6240978, 7876265

148. Fatty Acid Beta Oxidation (C14->C12), Mitochondrial
   CoA + FAD + H2O + myristoyl-CoA + NAD+ → acetyl-CoA + FADH2 + H+ + lauroyl-CoA + NADH  (mitochondria)
   Genes: ACADVL and HADHA and HADHB
   Evidence: PMID 20195903, 20490924, 17143551

149. Trans-Dodec-2-Enoyl Coenzyme A Reductase, EC 1.3.1.38
   lauroyl-CoA + NADP+ ⇌ (2E)-dodecenoyl-CoA + H+ + NADPH  (mitochondria)
   Genes: PECR or MECR
   Evidence: PMID 12654921

150. Acyl-CoA Oxidase, EC 1.3.3.6
   lauroyl-CoA + ubiquinone → (2E)-dodecenoyl-CoA + ubiquinol  (mitochondria)
   Genes: ACOX3 or ACOX1
   Evidence: PMID 17603022, 1774065, 3597357, 6240978, 7876265

151. Fatty Acid Beta Oxidation (C12->C10), Mitochondrial
   CoA + FAD + H2O + lauroyl-CoA + NAD+ → acetyl-CoA + decanoyl-CoA + FADH2 + H+ + NADH  (mitochondria)
   Genes: ACADM and ECHS1 and HADH and ACAA2
   Evidence: PMID 20195903, 20490924, 17143551

152. Trans-Dec-2-Enoyl Coenzyme A Reductase, EC 1.3.1.38
   decanoyl-CoA + NADP+ ⇌ (2E)-decenoyl-CoA + H+ + NADPH  (mitochondria)
   Genes: PECR or MECR
   Evidence: PMID 12654921

153. Fatty Acid Beta Oxidation (C10:1->C8), Mitochondrial
   (2E)-decenoyl-CoA + CoA + H2O + NAD+ → acetyl-CoA + H+ + NADH + octanoyl-CoA  (mitochondria)
   Genes: ECHS1 and HADH and ACAA2
   Evidence: PMID 20195903, 20490924, 17143551

154. Acyl-CoA Oxidase, EC 1.3.3.6
   decanoyl-CoA + ubiquinone → (2E)-decenoyl-CoA + ubiquinol  (mitochondria)
   Genes: ACOX3 or ACOX1
   Evidence: PMID 17603022, 1774065, 3597357, 6240978, 7876265

155. Fatty Acid Beta Oxidation (C10->Ohc10), Mitochondrial
   decanoyl-CoA + FAD + H2O → (S)-hydroxydecanoyl-CoA + FADH2  (mitochondria)
   Genes: ACADM and ECHS1
   Evidence: PMID 1730577, 1912723, 7318031

156. Transport of (S)-3-Hydroxydecanoyl Coenzyme A from Mitochondria into the Cytosol
   (S)-hydroxydecanoyl-CoA [mitochondria] ⇌ (S)-hydroxydecanoyl-CoA [cytosol]
   Genes: DBI
   Evidence: PMID 20511713, 11859412, 16908521, 8001684

157. Fatty Acid Beta Oxidation (C10->C8), Mitochondrial
   CoA + decanoyl-CoA + FAD + H2O + NAD+ → acetyl-CoA + FADH2 + H+ + NADH + octanoyl-CoA  (mitochondria)
   Genes: ACADM and ECHS1 and HADH and ACAA2
   Evidence: PMID 20195903, 20490924, 17143551

158. Fatty Acid Beta Oxidation (C12->Ohc12), Mitochondrial
   FAD + H2O + lauroyl-CoA → (S)-3-hydroxydodecanoyl-CoA + FADH2  (mitochondria)
   Genes: ACADM and ECHS1
   Evidence: PMID 1730577

159. Transport of (S)-3-Hydroxydodecanoyl Coenzyme A from Mitochondria into the Cytosol
   (S)-3-hydroxydodecanoyl-CoA [mitochondria] ⇌ (S)-3-hydroxydodecanoyl-CoA [cytosol]
   Genes: DBI
   Evidence: PMID 20511713, 11859412, 16908521, 8001684

160. Fatty Acid Beta Oxidation (C14->C14Oh), Mitochondrial
   FAD + H2O + myristoyl-CoA → (S)-3-hydroxytetradecanoyl-CoA + FADH2  (mitochondria)
   Genes: ACADVL and HADHA
   Evidence: PMID 11427448

Subsystem: Fatty acid oxidation